One subsystem of AGORA2 Pseudomonas fluorescens LMG 5329, a genome-scale metabolic model of Pseudomonas fluorescens LMG 5329, version 2.01: 20 reactions and 9 genes.
Reactions are grouped by the subsystem they have in other AGORA2 strains.

1. oxidoreductase, EC 1.14.13.-
   2-Octaprenyl-3-methyl-6-methoxy-1,4-benzoquinone + NADPH + O2 → H2O + NADP+ + 2-Octaprenyl-3-methyl-5-hydroxy-6-methoxy-1,4-benzoquinone  (cytoplasm)
   Genes: 1324332.3.715_16.peg

2. 3-demethylubiquinone-9 3-o-methyltransferase, EC 2.1.1.64
   S-Adenosyl-L-methionine + 2-Octaprenyl-3-methyl-5-hydroxy-6-methoxy-1,4-benzoquinone ⇌ S-Adenosyl-L-homocysteine + Ubiquinone-8  (cytoplasm)
   Genes: 1324332.3.1082_10.peg or 1324332.3.1524_11.peg or 1324332.3.1524_11.peg

3. S-adenosylmethione:2-demthylmenaquinone methyltransferase (menaquinone 8)
   2-Demethylmenaquinone 8 + S-Adenosyl-L-methionine ⇌ S-Adenosyl-L-homocysteine + H+ + Menaquinone 8  (cytoplasm)
   Genes: 1324332.3.1715.peg

4. Chorismate pyruvate lyase, EC 4.1.3.40
   chorismate → 4-hydroxybenzoate + Pyruvate  (cytoplasm)
   Genes: 1324332.3.2213_1.peg

5. Hydroxybenzoate octaprenyltransferase, EC 2.5.1.39
   4-hydroxybenzoate + all-trans-Octaprenyl diphosphate → 3-Octaprenyl-4-hydroxybenzoate + Diphosphate  (cytoplasm)
   Genes: 1324332.3.2212_4.peg

6. Octaprenyl-hydroxybenzoate decarboxylase, EC 4.1.1.-
   3-Octaprenyl-4-hydroxybenzoate + H+ → 2-Octaprenylphenol + CO2  (cytoplasm)
   Genes: K814_RS27135 or K814_RS06510

7. 2-Octaprenylphenol hydroxylase (anaerobic)
   2-Octaprenylphenol + 2 ATP + 3 H2O + NAD+ → 2-Octaprenyl-6-hydroxyphenol + 2 ADP + 3 H+ + NADH + 2 phosphate  (cytoplasm)

8. 2-octaprenyl-6-hydroxyphenol methylase, EC 2.1.1.222, 2.1.1.64
   2-Octaprenyl-6-hydroxyphenol + S-Adenosyl-L-methionine → 2-Octaprenyl-6-methoxyphenol + S-Adenosyl-L-homocysteine + H+  (cytoplasm)
   Genes: 1324332.3.1082_10.peg or 1324332.3.1524_11.peg or 1324332.3.1524_11.peg

9. 2-octaprenyl-6-methoxyphenol hydroxylase, EC 1.14.13.-
   2-Octaprenyl-6-methoxyphenol + O2 → 2-Octaprenyl-6-methoxy-1,4-benzoquinone + H2O  (cytoplasm)
   Genes: 1324332.3.717.peg

10. 2-octaprenyl-6-methoxyphenol hydroxylase (anaerobic), EC 1.14.13.-
   2-Octaprenyl-6-methoxyphenol + 2 ATP + 3 H2O + NAD+ → 2-Octaprenyl-6-methoxy-1,4-benzoquinol + 2 ADP + 3 H+ + NADH + 2 phosphate  (cytoplasm)

11. 2-Octaprenyl-6-methoxy-benzoquinol methylase, EC 2.1.1.201
   2-Octaprenyl-6-methoxy-1,4-benzoquinol + S-Adenosyl-L-methionine → 2-Octaprenyl-3-methyl-6-methoxy- 1,4-benzoquinol + S-Adenosyl-L-homocysteine + H+  (cytoplasm)

12. 2-Octaprenyl-3-methyl-6-methoxy-1,4-benzoquinol hydroxylase (anaerobic), EC 1.14.13.-
   2-Octaprenyl-3-methyl-6-methoxy- 1,4-benzoquinol + 2 ATP + 3 H2O + NAD+ → 2-Octaprenyl-3-methyl-5-hydroxy-6-methoxy-1,4-benzoquinol + 2 ADP + 3 H+ + NADH + 2 phosphate  (cytoplasm)

13. 3-Dimethylubiquinonol 3-methyltransferase, EC 2.1.1.64
   2-Octaprenyl-3-methyl-5-hydroxy-6-methoxy-1,4-benzoquinol + S-Adenosyl-L-methionine → S-Adenosyl-L-homocysteine + H+ + Ubiquinol-8  (cytoplasm)

14. 2 succinyl 6 hydroxy 2 4 cyclohexadiene 1 carboxylate synthase, EC 4.2.99.20, 2.2.1.9
   2-Oxoglutarate + H+ + Isochorismate ⇌ 2-Succinyl-6-hydroxy-2,4-cyclohexadiene-1-carboxylate + CO2 + Pyruvate  (cytoplasm)

15. O-succinylbenzoate-CoA synthase, EC 4.2.1.-
   2-Succinyl-6-hydroxy-2,4-cyclohexadiene-1-carboxylate → H2O + o-Succinylbenzoate  (cytoplasm)

16. o-succinylbenzoate-CoA ligase, EC 6.2.1.26
   ATP + CoA + o-Succinylbenzoate → AMP + Diphosphate + O-Succinylbenzoyl-CoA  (cytoplasm)

17. naphthoate synthase, EC 4.1.3.36
   O-Succinylbenzoyl-CoA → CoA + 1,4-Dihydroxy-2-naphthoate  (cytoplasm)

18. 1,4-dihydroxy-2-naphthoate octaprenyltransferase, EC 2.5.1.74
   1,4-Dihydroxy-2-naphthoate + H+ + all-trans-Octaprenyl diphosphate → 2-Demethylmenaquinol 8 + CO2 + Diphosphate  (cytoplasm)

19. S-adenosylmethione:2-demthylmenaquinole methyltransferase (menaquinone 8), EC 2.1.1.163
   2-Demethylmenaquinol 8 + S-Adenosyl-L-methionine → S-Adenosyl-L-homocysteine + H+ + Menaquinol 8  (cytoplasm)

20. isochorismate synthase, EC 5.4.99.6
   chorismate ⇌ Isochorismate  (cytoplasm)

Genes: 1324332.3.715_16.peg, 1324332.3.717.peg, 1324332.3.1715.peg, 1324332.3.2213_1.peg, 1324332.3.1082_10.peg, 1324332.3.1524_11.peg, 1324332.3.2212_4.peg, K814_RS27135, K814_RS06510

Subsystem: Ubiquinone and other terpenoid-quinone biosynthesis